Aminoacyl-tRNA biosynthesis in Desulfovibrio magneticus (strain ATCC 700980 / DSM 13731 / RS-1)
Subsystem of Path2Models BMID000000141608, a genome-scale metabolic model of Desulfovibrio magneticus (strain ATCC 700980 / DSM 13731 / RS-1). It holds 26 reactions and 53 genes.
The model assigns no subsystems; reactions are grouped by the KEGG pathway of their KEGG reaction, so a group may be only a fragment of its pathway. Arrows are two-way because the pipeline did not curate directions.

1. selenophosphate:L-seryl-tRNASec selenium transferase (MNXR55909_i), EC 2.9.1.1
   H(+) + phosphate + L-selenocysteinyl-tRNA(Sec) <-> selenophosphate + L-seryl-tRNA(Sec)  (intracellular)
   Genes: DMR_30540 or MetaCyc_GHJL_3091_MONOMER
   KEGG R08219

2. L-serine:tRNASec ligase (AMP-forming) (MNXR60695_i), EC 6.1.1.11
   H(+) + ATP + L-serine + tRNA(Sec) <-> diphosphate(3-) + AMP + L-seryl-tRNA(Sec)  (intracellular)
   Genes: DMR_03770 or MetaCyc_GHJL_383_MONOMER
   KEGG R08218

3. L-glutamate:tRNA(Glu) ligase (AMP-forming) (MNXR48752_i), EC 6.1.1.17, 6.1.1.24
   ATP + L-glutamate + tRNA(Glu) <-> diphosphate(3-) + AMP + L-glutamyl-tRNA(Glu)  (intracellular)
   Genes: DMR_39860 or MetaCyc_GHJL_4039_MONOMER
   KEGG R05578

4. Glu-tRNA(Gln):L-glutamine amido-ligase(ADP-forming) (MNXR59559_i), EC 6.3.5.7
   H2O + ATP + L-glutamine zwitterion + L-glutamyl-tRNA(Glu) <-> 2 H(+) + ADP + L-glutamate + Gln-tRNA(Gln) + phosphate  (intracellular)
   Genes: DMR_17330 or DMR_17350 or DMR_31400 or MetaCyc_GHJL_1751_MONOMER or MetaCyc_GHJL_3182_MONOMER
   KEGG R03905

5. L-Glutamine:tRNA(Gln) ligase (AMP-forming) (MNXR35885_i), EC 6.1.1.18
   H(+) + diphosphate(3-) + AMP + Gln-tRNA(Gln) <-> ATP + L-glutamine zwitterion + tRNA(Gln)  (intracellular)
   Genes: DMR_44510 or MetaCyc_GHJL_4506_MONOMER
   KEGG R03652

6. Asp-tRNA(Asn):L-glutamine amido-ligase (ADP-forming) (MNXR36000_i), EC 6.3.5.6
   H2O + ATP + L-glutamine zwitterion + L-aspartyl-tRNA(Asn) <-> 2 H(+) + ADP + L-glutamate + Asn-tRNA(Asn) + phosphate  (intracellular)
   Genes: DMR_17330 or DMR_17350 or DMR_31400
   KEGG R04212

7. L-Asparagine:tRNA(Asn) ligase (AMP-forming) (MNXR48605_i), EC 6.1.1.22
   H(+) + diphosphate(3-) + AMP + Asn-tRNA(Asn) <-> L-asparagine zwitterion + ATP + tRNA(Asn)  (intracellular)
   Genes: DMR_20170 or MetaCyc_GHJL_2039_MONOMER
   KEGG R03648

8. L-Glutamate:tRNA(Gln) ligase (AMP-forming) (MNXR59509_i), EC 6.1.1.24
   H(+) + ATP + tRNA(Gln) + L-glutamate <-> diphosphate(3-) + AMP + L-glutamyl-tRNA(Glu)  (intracellular)
   Genes: MetaCyc_GHJL_4039_MONOMER
   KEGG R03651

9. L-Isoleucine:tRNA(Ile) ligase (AMP-forming) (MNXR48610_i), EC 6.1.1.5
   H(+) + diphosphate(3-) + AMP + L-isoleucyl-tRNA(Ile) <-> L-isoleucine zwitterion + ATP + tRNA(Ile)  (intracellular)
   Genes: DMR_22170 or MetaCyc_GHJL_2242_MONOMER
   KEGG R03656

10. L-Histidine:tRNA(His) ligase (AMP-forming) (MNXR48609_i), EC 6.1.1.21
   H(+) + diphosphate(3-) + AMP + L-histidyl-tRNA(His) <-> L-histidine zwitterion + ATP + tRNA(His)  (intracellular)
   Genes: DMR_00270 or MetaCyc_GHJL_27_MONOMER
   KEGG R03655

11. L-Phenylalanine:tRNA(Ala) ligase (AMP-forming) (MNXR48614_i), EC 6.1.1.20
   H(+) + diphosphate(3-) + AMP + L-phenylalanyl-tRNA(Phe) <-> ATP + tRNA(Phe) + L-phenylalanine  (intracellular)
   Genes: DMR_10630 or DMR_10640 or MetaCyc_GHJL_1074_MONOMER or MetaCyc_GHJL_1075_MONOMER
   KEGG R03660

12. L-Arginine:tRNA(Arg) ligase (AMP-forming) (MNXR48603_i), EC 6.1.1.19
   2 H(+) + diphosphate(3-) + AMP + Arg-tRNA(Arg) <-> ATP + L-argininium(1+) + tRNA(Arg)  (intracellular)
   Genes: DMR_23300 or MetaCyc_GHJL_2356_MONOMER
   KEGG R03646

13. L-Cysteine:tRNA(Cys) ligase (AMP-forming) (MNXR55176_i), EC 6.1.1.16
   H(+) + ATP + L-cysteine zwitterion + tRNA(Cys) <-> diphosphate(3-) + AMP + L-cysteinyl-tRNA(Cys)  (intracellular)
   Genes: DMR_23160 or DMR_30710 or MetaCyc_GHJL_2342_MONOMER
   KEGG R03650

14. glycine:tRNA(Gly) ligase (AMP-forming) (MNXR48608_i), EC 6.1.1.14
   H(+) + diphosphate(3-) + AMP + glycyl-tRNA(Gly) <-> glycine + ATP + tRNA(Gly)  (intracellular)
   Genes: DMR_20840 or DMR_20850 or MetaCyc_GHJL_2107_MONOMER or MetaCyc_GHJL_2108_MONOMER
   KEGG R03654

15. L-Aspartate:tRNA(Asp) ligase (AMP-forming) (MNXR55086_i), EC 6.1.1.12, 6.1.1.23
   ATP + L-aspartate(1-) + tRNA(Asp) <-> diphosphate(3-) + AMP + L-aspartyl-tRNA(Asn)  (intracellular)
   Genes: DMR_00280 or MetaCyc_GHJL_28_MONOMER
   KEGG R05577

16. L-Serine:tRNA(Ser) ligase (AMP-forming) (MNXR48615_i), EC 6.1.1.11
   H(+) + diphosphate(3-) + AMP + L-seryl-tRNA(Ser) <-> ATP + L-serine + tRNA(Ser)  (intracellular)
   Genes: DMR_03770 or MetaCyc_GHJL_383_MONOMER
   KEGG R03662

17. L-Methionine:tRNAMet ligase (AMP-forming) (MNXR48613_i), EC 6.1.1.10
   H(+) + diphosphate(3-) + AMP + Met-tRNA(Met) <-> ATP + L-methionine zwitterion + tRNA(Met)  (intracellular)
   Genes: DMR_08040 or MetaCyc_GHJL_813_MONOMER
   KEGG R03659

18. L-Valine:tRNAVal ligase (AMP-forming) (MNXR50045_i), EC 6.1.1.9
   H(+) + diphosphate(3-) + AMP + L-valyl-tRNA(Val) <-> L-valine zwitterion + ATP + tRNA(Val)  (intracellular)
   Genes: DMR_02050 or MetaCyc_GHJL_207_MONOMER
   KEGG R03665

19. L-Alanine:tRNA(Ala) ligase (AMP-forming) (MNXR39686_i), EC 6.1.1.7
   H(+) + diphosphate(3-) + AMP + Ala-tRNA(Ala) <-> ATP + L-alanine zwitterion + tRNA(Ala)  (intracellular)
   Genes: DMR_43290 or MetaCyc_GHJL_4384_MONOMER
   KEGG R03038

20. L-Lysine:tRNALys ligase (AMP-forming) (MNXR55679_i), EC 6.1.1.6
   H(+) + ATP + L-lysinium(1+) + MNXM95609 <-> diphosphate(3-) + AMP + L-lysyl-tRNA(Lys)  (intracellular)
   Genes: DMR_38510 or MetaCyc_GHJL_3904_MONOMER
   KEGG R03658

21. L-Leucine:tRNA(Leu) ligase (AMP-forming) (MNXR48611_i), EC 6.1.1.4
   H(+) + diphosphate(3-) + AMP + Leu-tRNA(Leu) <-> L-leucine zwitterion + ATP + tRNA(Leu)  (intracellular)
   Genes: DMR_04560 or MetaCyc_GHJL_462_MONOMER
   KEGG R03657

22. L-Threonine:tRNA(Thr) ligase (AMP-forming) (MNXR48616_i), EC 6.1.1.3
   H(+) + diphosphate(3-) + AMP + L-threonyl-tRNA(Thr) <-> L-threonine zwitterion + ATP + tRNA(Thr)  (intracellular)
   Genes: DMR_10590 or MetaCyc_GHJL_1070_MONOMER
   KEGG R03663

23. L-Tryptophan -tRNA(Trp) ligase (AMP-forming) (MNXR48617_i), EC 6.1.1.2
   H(+) + diphosphate(3-) + AMP + L-tryptophyl-tRNA(Trp) <-> ATP + tRNA(Trp) + L-tryptophan zwitterion  (intracellular)
   Genes: DMR_30580 or MetaCyc_GHJL_3095_MONOMER
   KEGG R03664

24. L-Tyrosine:tRNA(Tyr) ligase (AMP-forming) (MNXR39679_i), EC 6.1.1.1
   H(+) + diphosphate(3-) + AMP + L-tyrosyl-tRNA(Tyr) <-> ATP + L-tyrosine zwitterion + tRNA(Tyr)  (intracellular)
   Genes: DMR_04920 or MetaCyc_GHJL_498_MONOMER
   KEGG R02918

25. L-proline:tRNA(Pro) ligase (AMP-forming) (MNXR39691_i), EC 6.1.1.15
   H(+) + diphosphate(3-) + AMP + L-prolyl-tRNA(Pro) <-> L-proline + ATP + tRNA(Pro)  (intracellular)
   Genes: DMR_24360 or MetaCyc_GHJL_2463_MONOMER
   KEGG R03661

26. 10-Formyltetrahydrofolate:L-methionyl-tRNA N-formyltransferase (MNXR55425_i), EC 2.1.2.9
   (6S)-5,6,7,8-tetrahydrofolate + N-formylmethionyl-tRNA(fMet) <-> 10-formyltetrahydrofolate(2-) + Met-tRNA(Met)  (intracellular)
   Genes: DMR_00300
   KEGG R03940

Genes: DMR_30540, MetaCyc_GHJL_3091_MONOMER, DMR_00300, DMR_39860, MetaCyc_GHJL_4039_MONOMER, DMR_22170, MetaCyc_GHJL_2242_MONOMER, DMR_20170, MetaCyc_GHJL_2039_MONOMER, DMR_00270, MetaCyc_GHJL_27_MONOMER, DMR_10630, DMR_10640, MetaCyc_GHJL_1074_MONOMER, MetaCyc_GHJL_1075_MONOMER, DMR_23300, MetaCyc_GHJL_2356_MONOMER, DMR_44510, MetaCyc_GHJL_4506_MONOMER, DMR_23160, DMR_30710, MetaCyc_GHJL_2342_MONOMER, DMR_20840, DMR_20850, MetaCyc_GHJL_2107_MONOMER, MetaCyc_GHJL_2108_MONOMER, DMR_00280, MetaCyc_GHJL_28_MONOMER, DMR_03770, MetaCyc_GHJL_383_MONOMER, DMR_08040, MetaCyc_GHJL_813_MONOMER, DMR_02050, MetaCyc_GHJL_207_MONOMER, DMR_43290, MetaCyc_GHJL_4384_MONOMER, DMR_38510, MetaCyc_GHJL_3904_MONOMER, DMR_04560, MetaCyc_GHJL_462_MONOMER, DMR_10590, MetaCyc_GHJL_1070_MONOMER, DMR_30580, MetaCyc_GHJL_3095_MONOMER, DMR_04920, MetaCyc_GHJL_498_MONOMER, DMR_24360, MetaCyc_GHJL_2463_MONOMER, DMR_17330, DMR_17350, DMR_31400, MetaCyc_GHJL_1751_MONOMER, MetaCyc_GHJL_3182_MONOMER